# Fructose and mannose metabolism - Rhodococcus sp. 2G
KEGG pathway rhzg00051
Organism: Rhodococcus sp. 2G (Prokaryotes > Bacteria > Actinomycetota > Rhodococcus)
The steps and any description are KEGG's general ones. This genome's genes are matched to them by orthology.
Only part of this genome's gene assignments is listed here.
Class: Metabolism > Carbohydrate metabolism

Reactions:
* D-Mannose 6-phosphate <=> D-Mannose 1-phosphate (R01818, EC 5.4.2.8). Catalysed by phosphomannomutase: BO226_13015.

Modules complete in this genome:
* GDP-Man biosynthesis, Fru-6P => GDP-Man (M01000)
